418136.12 (emmamglass/PATHGENN): One carbon pool by folate
Organism: Francisella tularensis subsp. tularensis WY96-3418
12 reactions and 13 genes.
The model file names no subsystems; reactions are grouped by the subsystem or pathway that their identifiers have in BiGG, VMH, KEGG or MetaCyc, so a group may be only a fragment of its pathway.
The model names genes by KEGG entries, such as ftu:FTT_0925. These are probably homologs, not this organism's own genes.

reaction | equation | compartment | EC | gene rule | PMID
10-Formyltetrahydrofolate:L-methionyl-tRNA N-formyltransferase | L-Methionyl-tRNA + 10-Formyltetrahydrofolate <=> N-Formylmethionyl-tRNA + H+ + Tetrahydrofolate | cytosol | 2.1.2.9 | ftu:FTT_0925 or bbgw:UT28_C0001G0808 or dbr:Deba_2768 or exm:U719_10860 | -
N2-Formyl-N1-(5-phospho-D-ribosyl)glycinamide formyltransferase | 2 H+ + Tetrahydrofolate + N-Formyl-GAR <=> H2O + 5-10-Methenyltetrahydrofolate + GAR | cytosol | 2.1.2.2 | ftw:FTW_0020 or ftw:FTW_1284 | -
Methenyltetrahydrofolate Cyclohydrolase | H+ + 10-Formyltetrahydrofolate <=> H2O + 5-10-Methenyltetrahydrofolate | cytosol | 3.5.4.9 | fna:OOM_0403 or ftu:FTT_0892 | -
Methylenetetrahydrofolate Dehydrogenase (Nadp+) | NADPH + 5-10-Methenyltetrahydrofolate <=> NADP + 5-10-Methylenetetrahydrofolate | cytosol | 1.5.1.5 | fna:OOM_0403 or ftu:FTT_0892 | -
5,6,7,8-Tetrahydrofolate:Nadp+ Oxidoreductase | Folate + 2 NADPH + 2 H+ <=> 2 NADP + Tetrahydrofolate | cytosol | 1.5.1.3 | ftw:FTW_1770 or this:HZT40_08735 | -
5,6,7,8-tetrahydrofolate:NADP+ oxidoreductase | NADP + Tetrahydrofolate <=> NADPH + H+ + Dihydrofolate | cytosol | 1.5.1.3 | ftw:FTW_1770 or this:HZT40_08735 | -
Dihydrofolate:NAD+ oxidoreductase | Dihydrofolate + NAD <=> NADH + H+ + Folate | cytosol | 1.5.1.3 | ftw:FTW_1770 or this:HZT40_08735 | -
5,6,7,8-Tetrahydrofolate:NAD+ oxidoreductase | 2 NAD + Tetrahydrofolate <=> 2 NADH + 2 H+ + Folate | cytosol | 1.5.1.3 | ftw:FTW_1770 or this:HZT40_08735 | -
Dihydrofolate:NADP+ oxidoreductase | NADP + Dihydrofolate <=> NADPH + H+ + Folate | cytosol | 1.5.1.3 | ftw:FTW_1770 or this:HZT40_08735 | -
5,6,7,8-Tetrahydrofolate:NAD+ oxidoreductase | NADH + H+ + Dihydrofolate <=> NAD + Tetrahydrofolate | cytosol | 1.5.1.3 | ftw:FTW_1770 or this:HZT40_08735 | -
5-Formyltetrahydrofolate Cyclo-Ligase | 5-Formyltetrahydrofolate + ATP => ADP + Phosphate + 5-10-Methenyltetrahydrofolate | cytosol | 6.3.3.2 | ftw:FTW_0726 | -
RXN-6321 | H+ + 5-Formyltetrahydrofolate => H2O + 5-10-Methenyltetrahydrofolate | cytosol | 2.1.2.10 | bsed:DN745_17140 or ftw:FTW_1666 | -

Genes: ftw:FTW_0020, ftw:FTW_1284, ftw:FTW_1770, this:HZT40_08735, ftu:FTT_0925, bbgw:UT28_C0001G0808, dbr:Deba_2768, exm:U719_10860, ftw:FTW_0726, bsed:DN745_17140, ftw:FTW_1666, fna:OOM_0403, ftu:FTT_0892